One subsystem of ecoli_k12_genome (kshitijtandon/fisabio-gapseq-workshop), a genome-scale metabolic model of an organism or community that the file does not name: 5 reactions and 6 genes.

- H2O + NADP → Phosphate + NAD in the cytosol. NADP+ 2'-phosphohydrolase (EC 3.1.3.2), encoded by NP_415500.1 or NP_415522.1 or NP_416280.1 or NP_417224.1 or NP_418479.1. KEGG R00118; MetaNetX MNXR101798.
- H2O + FMN → Phosphate + Riboflavin in the cytosol. Riboflavin-5-phosphate phosphohydrolase (acid optimum) (EC 3.1.3.2), encoded by NP_415500.1 or NP_415522.1 or NP_416280.1 or NP_417224.1 or NP_418479.1. KEGG R00548; MetaNetX MNXR95393.
- H2O + Glycerone-phosphate → Phosphate + Glycerone in the cytosol. Glycerone phosphate phosphohydrolase (alkaline optimum) (EC 3.1.3.2), encoded by NP_414917.2 or NP_415500.1 or NP_415522.1 or NP_416280.1 or NP_417224.1 or NP_418479.1. KEGG R01010; MetaNetX MNXR95764.
- H2O + Thiamine phosphate → Phosphate + Thiamin in the cytosol. thiamin monophosphate phosphohydrolase (EC 3.1.3.2), encoded by NP_414917.2 or NP_415500.1 or NP_415522.1 or NP_416280.1 or NP_417224.1 or NP_418479.1. KEGG R02135; MetaNetX MNXR104823.
- H2O + 4-Nitrophenyl phosphate → Phosphate + PNP in the cytosol. 4-Nitrophenyl phosphate phosphohydrolase (EC 3.1.3.2), encoded by NP_414917.2 or NP_415500.1 or NP_415522.1 or NP_416280.1 or NP_417224.1 or NP_418479.1. KEGG R03024; MetaNetX MNXR107896.

Subsystem: phosphate acquisition